One subsystem of AGORA2 Escherichia coli 99 0672, a genome-scale metabolic model of Escherichia coli 99 0672, version 2.01: 33 reactions and 59 genes.

reaction | equation | compartment | EC | gene rule | PMID
Alditol:NADP+ 1-oxidoreductase | Glycitol + NADP+ <-> Aldose + H+ + NADPH | cytosol | - | WP_001186359.1 | -
Alditol:NAD+ 1-oxidoreductase | Glycitol + NAD+ <-> Aldose + H+ + NADH | cytosol | - | WP_001186359.1 | -
alpha-D-Glucose:NADP+ 1-oxidoreductase | NADP+ + D-glucitol <-> D-glucose + H+ + NADPH | cytosol | - | WP_001186359.1 | -
xylose isomerase | D-glucose <-> D-Fructose | cytosol | 5.3.1.5 | (WP_001512451.1 or BD83_RS04875 or WP_001149589.1) or (BD83_RS02270 or WP_000789986.1) | -
D-Fructose 2-phosphate phosphatase | beta-D-Fructose 2-phosphate + H2O <-> D-Fructose + H+ + phosphate | cytosol | - | WP_001302045.1 | -
Hexokinase (D-Fructose:ATP) | ATP + D-Fructose -> ADP + D-Fructose 6-phosphate + H+ | cytosol | 2.7.1.1, 2.7.1.4 | - | -
ADP:D-fructose-6-phosphate 1-phosphotransferase | ADP + D-Fructose 6-phosphate <-> AMP + D-Fructose 1,6-bisphosphate + H+ | cytosol | - | WP_000621641.1 or WP_001300603.1 or BD83_RS03800 | -
mannitol-1-phosphate 5-dehydrogenase | D-Mannitol 1-phosphate + NAD+ <-> D-Fructose 6-phosphate + H+ + NADH | cytosol | 1.1.1.17 | (WP_071525045.1 or BD83_RS04745 or WP_000645404.1) or (WP_071525045.1 or BD83_RS04745 or WP_000645404.1) | -
Mannose-6-Phosphate Isomerase | D-Mannose 6-phosphate <-> D-Fructose 6-phosphate | cytosol | 5.3.1.8 | BD83_RS15125 or BD83_RS12600 or WP_001170658.1 or BD83_RS12685 | -
sorbitol-6-phosphate dehydrogenase | NAD+ + D-Sorbitol 6-phosphate <-> D-Fructose 6-phosphate + H+ + NADH | cytosol | 1.1.1.140 | (WP_001195421.1 or BD83_RS02295 or BD83_RS09160) or (BD83_RS09160 or BD83_RS02295 or WP_001195421.1) | -
Ketohexokinase | ATP + D-Fructose -> ADP + D-Fructose 1-phosphate + H+ | cytosol | 2.7.1.3 | BD83_RS02530 | -
D-Fructose 1-Phosphate D-Glyceraldehyde-3-Phosphate-Lyase | D-Fructose 1-phosphate <-> Dihydroxyacetone phosphate + D-Glyceraldehyde | cytosol | 4.1.2.13 | (BD83_RS31395 or BD83_RS08055) or WP_000440775.1 | -
L-fuculose 1-phosphate aldolase | L-Fuculose 1-phosphate <-> Dihydroxyacetone phosphate + (S)-lactaldehyde | cytosol | 4.1.2.17 | BD83_RS08690 or BD83_RS07080 | -
Rhamnulose-1-phosphate aldolase | L-Rhamnulose 1-phosphate <-> Dihydroxyacetone phosphate + (S)-lactaldehyde | cytosol | 4.1.2.19 | WP_001179721.1 or BD83_RS03110 | -
Triokinase | ATP + D-Glyceraldehyde -> ADP + Glyceraldehyde 3-phosphate + H+ | cytosol | 2.7.1.28 | WP_000706350.1 or WP_001301934.1 or BD83_RS22455 | -
alpha-D-mannosyl-3-phosphoglycerate phosphohydrolase | 2-(alpha-D-Mannosyl)-3-phosphoglycerate + H2O <-> H+ + 2(alpha-D-Mannosyl)-D-glycerate + phosphate | cytosol | - | WP_001303848.1 | -
ATP:erythritol 4-phosphotransferase | ATP + Erythritol <-> ADP + D-Erythritol 4-phosphate | cytosol | - | WP_000136788.1 or BD83_RS02845 | -
Fructose-2, 6-Bisphosphate 2-Phosphatase | beta-D-fructofuranose 2,6-bisphosphate(4-) + H2O -> D-Fructose 6-phosphate + phosphate | cytosol | 3.1.3.46 | BD83_RS22645 | -
L-fucose isomerase | L-fucose <-> L-fuculose | cytosol | 5.3.1.25 | BD83_RS08680 or WP_001033898.1 | -
L-fuculokinase | ATP + L-fuculose -> ADP + L-Fuculose 1-phosphate + H+ | cytosol | 2.7.1.51 | BD83_RS08675 or WP_000808390.1 | -
Fucokinase | ATP + L-fucose -> ADP + L-Fucose 1-phosphate + H+ | cytosol | 2.7.1.52 | WP_000091263.1 or BD83_RS11525 | -
Hexokinase (D-Mannose:ATP) | ATP + D-Mannose -> ADP + H+ + D-Mannose 6-phosphate | cytosol | 2.7.1.1, 2.7.1.7 | - | -
Phosphomannomutase | D-Mannose 1-phosphate <-> D-Mannose 6-phosphate | cytosol | 5.4.2.8 | BD83_RS12605 or BD83_RS12690 | -
Mannose-1-Phosphate Guanylyltransferase (GDP) | GDP + H+ + D-Mannose 1-phosphate -> GDP-alpha-D-mannose(2-) + phosphate | cytosol | 2.7.7.22 | (BD83_RS12600 or BD83_RS12685) or (BD83_RS12685 or BD83_RS12600) | -
GDP-D-Mannose Dehydratase | GDP-alpha-D-mannose(2-) -> GDP-4-dehydro-6-deoxy-alpha-D-mannose(2-) + H2O | cytosol | 4.2.1.47 | WP_000048190.1 or BD83_RS12580 or WP_000169624.1 or BD83_RS12670 | -
GDP-L-Fucose Synthase | GDP-4-dehydro-6-deoxy-alpha-D-mannose(2-) + H+ + NADPH -> GDP-L-fucose(2-) + NADP+ | cytosol | 1.1.1.271 | BD83_RS12675 or BD83_RS12585 | -
Alpha-galactosidase (EC 3.2.1.22) | H2O + mannotriose (beta-1,4) <-> D-Galactose + Melibiose | cytosol | 3.2.1.22 | BD83_RS01715 | -
mannitol 1 phosphatase | H2O + D-Mannitol 1-phosphate -> D-Mannitol + phosphate | cytosol | - | BD83_RS19610 | -
L-rhamnose isomerase | L-Rhamnose <-> L-Rhamnulose | cytosol | 5.3.1.14 | (WP_001301857.1 or BD83_RS03105) or (BD83_RS03105 or WP_001301857.1) | -
rhamnulokinase | ATP + L-Rhamnulose -> ADP + H+ + L-Rhamnulose 1-phosphate | cytosol | 2.7.1.5 | BD83_RS03100 or WP_000144081.1 | -
salicylaldehyde:NAD+ oxidoreductase | H2O + NAD+ + Salicylaldehyde <-> 2 H+ + NADH + Salicylic acid, o-Hydroxybenzoic acid | cytosol | - | WP_000799956.1 or BD83_RS05725 | -
L-sorbose 1-phosphate reductase | NADPH + L-Sorbose 1-phosphate <-> NADP+ + D-Sorbitol 6-phosphate | cytosol | 1.1.1.- | BD83_RS02320 or WP_000858548.1 | -
Xylitol:NADP+ oxidoreductase | NADP+ + xylitol <-> H+ + NADPH + aldehydo-D-xylose | cytosol | 1.1.1.179 | WP_001186359.1 | -

Subsystem: Fructose and mannose metabolism